Generated by homology with MetaCyc database (JunGeng/Microbiota-D3): L-methionine biosynthesis IV (archaea)
Organism: Blautia obeum ATCC 29174
3 reactions and 4 genes.

1. cob(I)alamin-dependent methionine synthase, EC 2.1.1.13
   5-METHYL-THF-GLU-N + L-homocysteine => L-methionine + H4PteGlun  (system)
   Genes: NQ503_RS10780 [WP_005422212.1]
   Rhea 11173; KEGG R00946

2. aspartate kinase;aspartokinase, EC 2.7.2.4
   ATP + L-aspartate => ADP + L-aspartyl-4-phosphate  (system)
   Genes: NQ503_RS06290 [WP_005425167.1] or NQ503_RS15040 [WP_005428390.1]
   Rhea 23779; KEGG R00480

3. aspartate semialdehyde dehydrogenase;aspartate-beta-semialdehyde dehydrogenase;aspartate-semialdehyde dehydrogenase, EC 1.2.1.11
   L-aspartate 4-semialdehyde + NADP+ + phosphate <=> L-aspartyl-4-phosphate + NADPH + H+  (system)
   Genes: asd [WP_005422257.1]
   Rhea 24287; KEGG R02291

Genes: NQ503_RS10780, NQ503_RS06290, NQ503_RS15040, asd